I46 (AGStecher/OMM12-Resource): tRNA charging
Organism: [Clostridium] innocuum
20 reactions and 20 genes.

1. L-Tyrosine:tRNA(Tyr) ligase (AMP-forming), EC 6.1.1.1
   ATP + L-Tyrosine + tRNA(Tyr) ⇌ PPi + H+ + AMP + L-Tyrosyl-tRNA(Tyr)  (cytosol)
   Genes: QQR26518_1
   KEGG R02918; MetaNetX MNXR105001

2. L-Alanine:tRNA(Ala) ligase (AMP-forming), EC 6.1.1.7
   ATP + L-Alanine + tRNA(Ala) ⇌ PPi + H+ + AMP + L-Alanyl-tRNA  (cytosol)
   Genes: QQR26067_1
   KEGG R03038; MetaNetX MNXR107903

3. L-Arginine:tRNA(Arg) ligase (AMP-forming), EC 6.1.1.19
   ATP + L-Arginine + tRNA(Arg) ⇌ PPi + H+ + AMP + L-Arginyl-tRNA  (cytosol)
   Genes: QQR28089_1
   KEGG R03646; MetaNetX MNXR95950

4. L-Asparagine:tRNA(Asn) ligase (AMP-forming), EC 6.1.1.22
   ATP + L-Asparagine + tRNA(Asn) ⇌ PPi + H+ + AMP + Asn-tRNA(Asn)  (cytosol)
   Genes: QQR27453_1
   KEGG R03648; MetaNetX MNXR96064

5. L-Cysteine:tRNA(Cys) ligase (AMP-forming), EC 6.1.1.16
   ATP + L-Cysteine + tRNA(Cys) ⇌ PPi + H+ + AMP + L-Cysteinyl-tRNA(Cys)  (cytosol)
   Genes: QQR24970_1
   KEGG R03650; MetaNetX MNXR97018

6. L-Glutamine:tRNA(Gln) ligase (AMP-forming), EC 6.1.1.18
   ATP + L-Glutamine + tRNA(Gln) ⇌ PPi + H+ + AMP + Gln-tRNA(Gln)  (cytosol)
   KEGG R03652; MetaNetX MNXR100257

7. Glycine:tRNA(Gly) ligase (AMP-forming), EC 6.1.1.14
   ATP + Glycine + tRNA(Gly) → PPi + H+ + AMP + Glycyl-tRNA(Gly)  (cytosol)
   Genes: QQR26398_1
   KEGG R03654; MetaNetX MNXR100365

8. L-Histidine:tRNA(His) ligase (AMP-forming), EC 6.1.1.21
   ATP + L-Histidine + tRNA(His) ⇌ PPi + H+ + AMP + L-Histidyl-tRNA(His)  (cytosol)
   Genes: QQR26471_1
   KEGG R03655; MetaNetX MNXR100643

9. L-Isoleucine:tRNA(Ile) ligase (AMP-forming), EC 6.1.1.5
   ATP + L-Isoleucine + tRNA(Ile) → PPi + H+ + AMP + L-Isoleucyl-tRNA(Ile)  (cytosol)
   Genes: QQR26671_1 or QQR26962_1
   KEGG R03656; MetaNetX MNXR100820

10. L-Leucine:tRNA(Leu) ligase (AMP-forming), EC 6.1.1.4
   ATP + L-Leucine + tRNA(Leu) ⇌ PPi + H+ + AMP + L-Leucyl-tRNA  (cytosol)
   Genes: QQR26475_1
   KEGG R03657; MetaNetX MNXR101053

11. L-Methionine:tRNAMet ligase (AMP-forming), EC 6.1.1.10
   ATP + L-Methionine + tRNA(Met) ⇌ PPi + H+ + AMP + L-Methionyl-tRNA  (cytosol)
   Genes: QQR28055_1
   KEGG R03659; MetaNetX MNXR101488

12. L-Phenylalanine:tRNA(Ala) ligase (AMP-forming), EC 6.1.1.20
   ATP + L-Phenylalanine + tRNA(Phe) ⇌ PPi + H+ + AMP + L-Phenylalanyl-tRNA(Phe)  (cytosol)
   Genes: QQR26660_1 and QQR26661_1
   KEGG R03660; MetaNetX MNXR102634

13. L-Proline:tRNA(Pro) ligase (AMP-forming), EC 6.1.1.15
   ATP + L-Proline + tRNA(Pro) ⇌ PPi + 2 H+ + AMP + L-Prolyl-tRNA(Pro)  (cytosol)
   Genes: QQR27173_1
   KEGG R03661; MetaNetX MNXR103208

14. L-Serine:tRNA(Ser) ligase (AMP-forming), EC 6.1.1.11
   ATP + L-Serine + tRNA(Ser) ⇌ PPi + 2 H+ + AMP + L-Seryl-tRNA(Ser)  (cytosol)
   Genes: QQR24412_1
   KEGG R03662; MetaNetX MNXR104350

15. L-Threonine:tRNA(Thr) ligase (AMP-forming), EC 6.1.1.3
   ATP + L-Threonine + tRNA(Thr) ⇌ PPi + 2 H+ + AMP + L-Threonyl-tRNA(Thr)  (cytosol)
   Genes: QQR26869_1
   KEGG R03663; MetaNetX MNXR104848

16. L-Tryptophan -tRNA(Trp) ligase (AMP-forming), EC 6.1.1.2
   ATP + L-Tryptophan + tRNA(Trp) → PPi + H+ + AMP + L-Tryptophanyl-tRNA(Trp)  (cytosol)
   Genes: QQR25784_1
   KEGG R03664; MetaNetX MNXR104948

17. L-Valine:tRNAVal ligase (AMP-forming), EC 6.1.1.9
   ATP + L-Valine + tRNA(Val) ⇌ PPi + H+ + AMP + L-Valyl-tRNA(Val)  (cytosol)
   Genes: QQR26671_1 or QQR26962_1
   KEGG R03665; MetaNetX MNXR105186

18. L-Aspartate:tRNA(Asp) ligase (AMP-forming), EC 6.1.1.23
   ATP + L-Aspartate + tRNA(Asp) ⇌ PPi + H+ + AMP + L-Aspartyl-tRNA(Asp)  (cytosol)
   Genes: QQR26470_1
   KEGG R05577; MetaNetX MNXR96101

19. L-Glutamate:tRNA(Glu) ligase (AMP-forming), EC 6.1.1.17
   ATP + L-Glutamate + tRNA-Glu → PPi + H+ + AMP + L-Glutamyl-tRNA-Glu  (cytosol)
   Genes: QQR25398_1
   KEGG R05578; MetaNetX MNXR100295

20. Lysyl-tRNA synthetase, EC 6.1.1.6
   ATP + L-Lysine + tRNA(Lys) ⇌ PPi + H+ + AMP + L-Lysine-tRNA (Lys)  (cytosol)
   Genes: QQR28402_1
   KEGG R03658; MetaNetX MNXR101264

Genes: QQR26518_1, QQR26067_1, QQR28089_1, QQR27453_1, QQR24970_1, QQR26398_1, QQR26471_1, QQR26671_1, QQR26962_1, QQR26475_1, QQR28055_1, QQR26660_1, QQR26661_1, QQR27173_1, QQR24412_1, QQR26869_1, QQR25784_1, QQR26470_1, QQR25398_1, QQR28402_1